Reactions with no subsystem in an organism or community that the file does not name (part 10 of 14)
Subsystem of gmx (ericamanga/SoybeanSeedModel), a genome-scale metabolic model of an organism or community that the file does not name. It holds 2691 reactions and 6127 genes.

1699. CINNAMOYL-COA-REDUCTASE-RXN (CINNAMOYL_COA_REDUCTASE_RXN_c)
   NADP+ + CoA + cinnamaldehyde → H+ + NADPH + (E)-cinnamoyl-CoA  (cytosol)
   Genes: GN7V-45556 or GN7V-63858 or GN7V-43891 or GN7V-55309 or GN7V-50939 or GN7V-58043 or GN7V-60895 or GN7V-54074 or GN7V-47299 or GN7V-46797 or GN7V-59717 or GN7V-63789 or GN7V-56865 or GN7V-50244 or GN7V-60759 or GN7V-40524

1700. RXN-8089 (RXN_8089_c)
   oxygen + H2O + cinnamaldehyde → H+ + hydrogen peroxide + trans-cinnamate  (cytosol)
   Genes: GN7V-61118 or GN7V-60025 or GN7V-53701

1701. Deoxycytidylate kinase (CMPKI_RXN_p)
   ATP + CMP → ADP + CDP  (plastid)
   Genes: GN7V-54701 or GN7V-57850

1702. CDPKIN-RXN (CDPKIN_RXN_p)
   ATP + CDP ⇌ ADP + CTP  (plastid)
   Genes: GN7V-52215 or GN7V-45814 or GN7V-63860 or GN7V-56959

1703. CORTISONE-BETA-REDUCTASE-RXN (CORTISONE_BETA_REDUCTASE_RXN_c)
   NADP+ + 4,5beta;-dihydrocortisone → H+ + NADPH + cortisone  (cytosol)
   Genes: GN7V-43686 or GN7V-62441 or GN7V-41242 or GN7V-57511 or GN7V-47608

1704. CYCLOHEXADIENYL-DEHYDROGENASE-RXN (CYCLOHEXADIENYL_DEHYDROGENASE_RXN_c)
   NAD + L-arogenate → NADH + CO2 + L-Tyrosine  (cytosol)
   Genes: GN7V-67303

1705. MONOPHENOL-MONOOXYGENASE-RXN (MONOPHENOL_MONOOXYGENASE_RXN_c)
   oxygen + L-Tyrosine → H2O + dopaquinone  (cytosol)
   Genes: GN7V-41652 or GN7V-43888 or GN7V-49934 or GN7V-51753 or GN7V-55249 or GN7V-58169 or GN7V-58877 or GN7V-63259

1706. RXN-11369 (RXN_11369_c)
   dopaquinone + leucodopachrome → L-dopa + L-dopachrome  (cytosol)

1707. L-dopa oxidase (RXN_13061_c)
   oxygen + 2 L-dopa → 2 H2O + 2 dopaquinone  (cytosol)
   Genes: GN7V-41652 or GN7V-43888 or GN7V-49934 or GN7V-51753 or GN7V-55249 or GN7V-58169 or GN7V-58877 or GN7V-63259

1708. RXN-8483 (RXN_8483_c)
   dopaquinone → H+ + leucodopachrome  (cytosol)

1709. RXN-8478 (RXN_8478_c)
   H+ + leucodopachrome + betalamate → H2O + betanidin  (cytosol)

1710. RXN-8481 (RXN_8481_c)
   UDP-alpha;-D-glucose + leucodopachrome → H+ + UDP + cyclo-dopa 5-O-glucoside  (cytosol)
   Genes: GN7V-43355 or GN7V-43652 or GN7V-52768 or GN7V-54748 or GN7V-55299

1711. RXN-8482 (RXN_8482_c)
   H+ + betalamate + cyclo-dopa 5-O-glucoside → H2O + betanin  (cytosol)

1712. DOPA dioxygenase (RXN_8460_c)
   oxygen + L-dopa → H+ + 4,5-seco-dopa  (cytosol)
   Genes: GN7V-65228 or GN7V-46370 or GN7V-47839 or GN7V-56266 or GN7V-56808 or GN7V-62451

1713. RXN-8461 (RXN_8461_c)
   4,5-seco-dopa → H+ + H2O + betalamate  (cytosol)

1714. RXN-8486 (RXN_8486_c)
   betalamate + dopamine → H+ + H2O + miraxanthin V  (cytosol)

1715. RXN-8487 (RXN_8487_c)
   L-Tyrosine + betalamate → H+ + H2O + portulacaxanthin II  (cytosol)

1716. RXN-8491 (RXN_8491_c)
   L-dopa + betalamate → H+ + H2O + dopaxanthin  (cytosol)

1717. RXN66-221 (RXN66_221_c)
   H+ + L-dopa → CO2 + dopamine  (cytosol)
   Genes: GN7V-46023 or GN7V-48465 or GN7V-44267

1718. S-NORLAUDANOSOLINE-SYNTHASE-RXN (S_NORLAUDANOSOLINE_SYNTHASE_RXN_c)
   (4-hydroxyphenyl)acetaldehyde + dopamine → H2O + (S)-norcoclaurine  (cytosol)
   Genes: GN7V-41550 or GN7V-43811 or GN7V-49203

1719. DOPACHROME-DELTA-ISOMERASE-RXN (DOPACHROME_DELTA_ISOMERASE_RXN_c)
   L-dopachrome ⇌ 5,6-dihydroxyindole-2-carboxylate  (cytosol)
   Genes: GN7V-65476 or GN7V-65529 or GN7V-65649 or GN7V-66727 or GN7V-66976 or GN7V-67271 or GN7V-67289 or GN7V-48104 or GN7V-56565

1720. RXN-11403 (RXN_11403_c)
   H+ + L-dopachrome → CO2 + 5,6-dihydroxyindole  (cytosol)

1721. L-tyrosine monooxygenase (RXN_5861_c)
   oxygen + 2 L-Tyrosine → 2 L-dopa  (cytosol)
   Genes: GN7V-41652 or GN7V-43888 or GN7V-49934 or GN7V-51753 or GN7V-55249 or GN7V-58169 or GN7V-58877 or GN7V-63259

1722. TYROSINE--TRNA-LIGASE-RXN (TYROSINE__TRNA_LIGASE_RXN_c)
   ATP + L-Tyrosine + TYR-tRNAs_c → diphosphate + AMP + L-tyrosyl-tRNAtyr  (cytosol)
   Genes: GN7V-44563 or GN7V-48437 or GN7V-52011 or GN7V-53270 or GN7V-58980

1723. pTYR_biomass
   Protein-polymerisation-cost_c + Protein-processing-cost_c + Protein-tranlocation-cost_c + L-tyrosyl-tRNAtyr → TYR-tRNAs_c  (cytosol)

1724. TYROSINE-DECARBOXYLASE-RXN (TYROSINE_DECARBOXYLASE_RXN_c)
   H+ + L-Tyrosine → CO2 + tyramine  (cytosol)
   Genes: GN7V-46023 or GN7V-48465 or GN7V-44267 or GN7V-64550 or GN7V-47461

1725. tyramine oxidase (RXN_5821_c)
   oxygen + H2O + tyramine → hydrogen peroxide + ammonium + (4-hydroxyphenyl)acetaldehyde  (cytosol)

1726. tyrosol dehydrogenase (RXN3O_4113_c)
   H+ + NADH + (4-hydroxyphenyl)acetaldehyde → NAD + 4-tyrosol  (cytosol)

1727. tyrosine N-monooxygenase (TYROSINE_N_MONOOXYGENASE_RXN_c)
   NADPH + oxygen + L-Tyrosine → NADP+ + H2O + N-hydroxy-L-tyrosine  (cytosol)

1728. tyrosine N-monooxygenase (RXN_7748_c)
   H+ + NADPH + oxygen + N-hydroxy-L-tyrosine → NADP+ + H2O + N,N-dihydroxy-L-tyrosine  (cytosol)

1729. N,N-dihydroxy-L-tyrosine carboxy-lyase (RXN_7749_c)
   H+ + N,N-dihydroxy-L-tyrosine → CO2 + H2O + (Z)-[(4-hydroxyphenyl)acetaldehyde oxime]  (cytosol)

1730. RXN-12240 (RXN_12240_c)
   (Z)-[(4-hydroxyphenyl)acetaldehyde oxime] → H2O + 4-hydroxyphenylacetonitrile  (cytosol)

1731. hydroxyphenylacetonitrile 2-monooxygenase (1_14_13_42_RXN_c)
   H+ + NADPH + oxygen + 4-hydroxyphenylacetonitrile → NADP+ + H2O + (S)-4-hydroxymandelonitrile  (cytosol)

1732. HYDROXYMANDELONITRILE-LYASE-RXN (HYDROXYMANDELONITRILE_LYASE_RXN_c)
   (S)-4-hydroxymandelonitrile → hydrogen cyanide + 4-hydroxybenzaldehyde  (cytosol)
   Genes: GN7V-65566

1733. RXN-743 (RXN_743_c)
   (S)-4-hydroxymandelonitrile + UDP-alpha;-D-glucose → H+ + UDP + dhurrin  (cytosol)
   Genes: GN7V-45278 or GN7V-50535 or GN7V-53134 or GN7V-61634 or GN7V-59645 or GN7V-65199 or GN7V-65415 or GN7V-66473

1734. RXN-9588 (RXN_9588_c)
   H2O + dhurrin → (S)-4-hydroxymandelonitrile + beta;-D-glucose  (cytosol)

1735. CYSTEAMINE-DIOXYGENASE-RXN (CYSTEAMINE_DIOXYGENASE_RXN_c)
   oxygen + cysteamine → H+ + hypotaurine  (cytosol)
   Genes: GN7V-64733 or GN7V-64811 or GN7V-64887 or GN7V-65166 or GN7V-65170 or GN7V-65291 or GN7V-65377 or GN7V-65827 or GN7V-66055 or GN7V-66087 or GN7V-66119 or GN7V-66220 or GN7V-66248 or GN7V-66739 or GN7V-67128 or GN7V-41109 or GN7V-44478 or GN7V-48018 or GN7V-51117

1736. CYTIDEAM-RXN (CYTIDEAM_RXN_c)
   H+ + H2O + 2'-deoxycytidine → ammonium + 2'-deoxyuridine  (cytosol)
   Genes: GN7V-61024 or GN7V-59444 or GN7V-53945 or GN7V-43648

1737. DURIDKI-RXN (DURIDKI_RXN_c)
   ATP + 2'-deoxyuridine → H+ + ADP + dUMP  (cytosol)
   Genes: GN7V-44082 or GN7V-44395 or GN7V-42700 or GN7V-51938 or GN7V-55735 or GN7V-59600

1738. CYTOCHROME_B5_REDUCTASE_RXN_c
   NADH + 2 FERRICYTOCHROME-B5_c → NAD + H+ + 2 FERROCYTOCHROME-B5_c  (cytosol)
   Genes: GN7V-61832 or GN7V-45662 or GN7V-57052 or GN7V-53503 or GN7V-43598 or GN7V-49574 or GN7V-42938 or GN7V-45272 or GN7V-40892

1739. D-RIBULOKIN-RXN (D_RIBULOKIN_RXN_c)
   ATP + D-ribulose → H+ + ADP + D-ribulose 5-phosphate  (cytosol)

1740. D-XYLULOSE-REDUCTASE-RXN (D_XYLULOSE_REDUCTASE_RXN_c)
   NAD + xylitol → H+ + NADH + D-xylulose  (cytosol)
   Genes: GN7V-66351

1741. XYLULOKIN-RXN (XYLULOKIN_RXN_c)
   ATP + D-xylulose → H+ + ADP + D-xylulose 5-phosphate  (cytosol)
   Genes: GN7V-41735 or GN7V-46589

1742. DADPKIN-RXN (DADPKIN_RXN_m)
   ATP + dADP ⇌ ADP + dATP  (mitochondrion)
   Genes: GN7V-45814 or GN7V-63860

1743. DADPKIN-RXN (DADPKIN_RXN_p)
   ATP + dADP ⇌ ADP + dATP  (plastid)
   Genes: GN7V-45814 or GN7V-63860

1744. DALADALALIG-RXN (DALADALALIG_RXN_c)
   ATP + 2 D-alanine → H+ + phosphate + ADP + D-alanyl-D-alanine  (cytosol)
   Genes: GN7V-64529 or GN7V-64706

1745. DCDPKIN-RXN (DCDPKIN_RXN_m)
   ATP + dCDP ⇌ ADP + dCTP  (mitochondrion)
   Genes: GN7V-45814 or GN7V-63860

1746. DCDPKIN-RXN (DCDPKIN_RXN_p)
   ATP + dCDP ⇌ ADP + dCTP  (plastid)
   Genes: GN7V-45814 or GN7V-63860

1747. DCYSDESULF-RXN (DCYSDESULF_RXN_c)
   H2O + D-cysteine → pyruvate + ammonium + hydrogen sulfide  (cytosol)
   Genes: GN7V-65089 or GN7V-59235

1748. 2-dehydro-3-deoxy-6-phosphogalactonate aldolase (DEHYDDEOXPHOSGALACT_ALDOL_RXN_c)
   2-dehydro-3-deoxy-D-galactonate 6-phosphate → pyruvate + D-glyceraldehyde 3-phosphate  (cytosol)
   Genes: GN7V-48317 or GN7V-65658

1749. DEOXYADENOSINE-KINASE-RXN (DEOXYADENOSINE_KINASE_RXN_c)
   ATP + 2'-deoxyadenosine → H+ + ADP + dAMP  (cytosol)
   Genes: GN7V-44082 or GN7V-44395

1750. DEOXYADENYLATE-KINASE-RXN (DEOXYADENYLATE_KINASE_RXN_c)
   ATP + dAMP → ADP + dADP  (cytosol)
   Genes: GN7V-46322 or GN7V-43222 or GN7V-43101 or GN7V-63706

1751. DADPKIN-RXN (DADPKIN_RXN_c)
   ATP + dADP ⇌ ADP + dATP  (cytosol)
   Genes: GN7V-45814 or GN7V-63860

1752. RXN-14195 (RXN_14195_c)
   2 H2O + dATP → 2 H+ + 2 phosphate + dAMP  (cytosol)

1753. RXN-14214 (RXN_14214_c)
   H2O + dATP → H+ + phosphate + dADP  (cytosol)

1754. RXN-14215 (RXN_14215_c)
   H2O + dADP → H+ + phosphate + dAMP  (cytosol)

1755. RXN0-384 (RXN0_384_c)
   H2O + dATP → H+ + diphosphate + dAMP  (cytosol)

1756. dAMP_biomass
   dATP + DNA-processing-cost_c → diphosphate  (cytosol)

1757. DEOXYGUANOSINE-KINASE-RXN (DEOXYGUANOSINE_KINASE_RXN_c)
   ATP + 2'-deoxyguanosine → H+ + ADP + dGMP  (cytosol)
   Genes: GN7V-44082 or GN7V-44395

1758. DGDPKIN-RXN (DGDPKIN_RXN_m)
   ATP + dGDP ⇌ ADP + dGTP  (mitochondrion)
   Genes: GN7V-45814 or GN7V-63860

1759. DGDPKIN-RXN (DGDPKIN_RXN_p)
   ATP + dGDP ⇌ ADP + dGTP  (plastid)
   Genes: GN7V-45814 or GN7V-63860

1760. DIAMINOPIMEPIM-RXN (DIAMINOPIMEPIM_RXN_p)
   L,L-diaminopimelate ⇌ meso-diaminopimelate  (plastid)
   Genes: GN7V-56552 or GN7V-62720

1761. DIAMINOPIMDECARB-RXN (DIAMINOPIMDECARB_RXN_p)
   H+ + meso-diaminopimelate → CARBON-DIOXIDE_p + L-Lysine  (plastid)
   Genes: GN7V-48527 or GN7V-49007 or GN7V-52951 or GN7V-58859

1762. DNA_Processing_c
   1.372 H2O + 1.372 ATP → 1.372 H+ + 1.372 phosphate + 1.372 ADP + DNA-processing-cost_c  (cytosol)

1763. dTMP_biomass
   DNA-processing-cost_c + TTP → diphosphate  (cytosol)

1764. DTDPKIN-RXN (DTDPKIN_RXN_m)
   ATP + dTDP ⇌ ADP + dTTP  (mitochondrion)
   Genes: GN7V-45814 or GN7V-63860

1765. DTDPKIN-RXN (DTDPKIN_RXN_p)
   ATP + dTDP ⇌ ADP + dTTP  (plastid)
   Genes: GN7V-45814 or GN7V-63860

1766. DUDPKIN-RXN (DUDPKIN_RXN_m)
   ATP + dUDP → ADP + dUTP  (mitochondrion)
   Genes: GN7V-45814 or GN7V-63860

1767. DUDPKIN-RXN (DUDPKIN_RXN_p)
   ATP + dUDP → ADP + dUTP  (plastid)
   Genes: GN7V-45814 or GN7V-63860

1768. Dodecanoate_ACT_x
   CoA + ATP + ddca → diphosphate + AMP + LAUROYLCOA-CPD_x  (peroxisome)

1769. Lauroyl-CoA_oxi (Lauroyl_CoA_oxi_x)
   5 NAD+ + 5 H2O + 5 CoA + 5 FAD + LAUROYLCOA-CPD_x → 5 NADH + 6 acetyl-CoA + 5 FADH2  (peroxisome)

1770. ENZRXN-201-RXN (ENZRXN_201_RXN_c)
   NADP+ + n-butanol ⇌ H+ + NADPH + butanal  (cytosol)
   Genes: GN7V-60903 or GN7V-58316 or GN7V-45977 or GN7V-63791 or GN7V-58439 or GN7V-57627 or GN7V-47279 or GN7V-51172 or GN7V-57066 or GN7V-64125 or GN7V-49926 or GN7V-55080 or GN7V-45032 or GN7V-60849 or GN7V-51968 or GN7V-47739 or GN7V-54684 or GN7V-51012 or GN7V-59458 or GN7V-41103 or GN7V-65925

1771. RXN-9562 (RXN_9562_c)
   butanal + norfuraneol → H2O + (2E)-2-butylidene-4-hydroxy-5-methyl-3(2H)-furanone  (cytosol)

1772. RXN-9565 (RXN_9565_c)
   H+ + NADPH + (2E)-2-butylidene-4-hydroxy-5-methyl-3(2H)-furanone → NADP+ + 2-butyl-4-hydroxy-5-methyl-3(2H)-furanone  (cytosol)
   Genes: GN7V-47354 or GN7V-50974 or GN7V-53474 or GN7V-56002 or GN7V-60475

1773. ESTRADIOL-17-BETA-DEHYDROGENASE-RXN (ESTRADIOL_17_BETA_DEHYDROGENASE_RXN_NADP_c)
   NADP+ + 17beta;-estradiol → H+ + NADPH + estrone  (cytosol)
   Genes: GN7V-54186 or GN7V-64839 or GN7V-65549 or GN7V-65595 or GN7V-65631 or GN7V-65887 or GN7V-66235 or GN7V-66325 or GN7V-66364 or GN7V-66772

1774. ESTRADIOL-17-BETA-DEHYDROGENASE-RXN (ESTRADIOL_17_BETA_DEHYDROGENASE_RXN_NAD_c)
   NAD + 17beta;-estradiol → H+ + NADH + estrone  (cytosol)
   Genes: GN7V-54186 or GN7V-64839 or GN7V-65549 or GN7V-65595 or GN7V-65631 or GN7V-65887 or GN7V-66235 or GN7V-66325 or GN7V-66364 or GN7V-66772

1775. FAD-PYROPHOSPHATASE-RXN (FAD_PYROPHOSPHATASE_RXN_c)
   H2O + FAD → 2 H+ + AMP + FMN  (cytosol)
   Genes: GN7V-45504 or GN7V-44166 or GN7V-42994 or GN7V-47716

1776. FAD (FAD_reg_x)
   oxygen + FADH2 → H+ + hydrogen peroxide + FAD  (peroxisome)

1777. FORMAMIDASE-RXN (FORMAMIDASE_RXN_c)
   H2O + formamide → Formate + ammonium  (cytosol)
   Genes: GN7V-50163

1778. GDPKIN-RXN (GDPKIN_RXN_c)
   ATP + GDP ⇌ ADP + GTP  (cytosol)
   Genes: GN7V-52215 or GN7V-56959

1779. GDPKIN-RXN (GDPKIN_RXN_m)
   ATP + GDP ⇌ ADP + GTP  (mitochondrion)
   Genes: GN7V-52215 or GN7V-56959

1780. GDPKIN-RXN (GDPKIN_RXN_p)
   ATP + GDP ⇌ ADP + GTP  (plastid)
   Genes: GN7V-52215 or GN7V-56959

1781. GLUCONOLACT-RXN (GLUCONOLACT_RXN_c)
   H2O + D-glucono-1,5-lactone → H+ + D-gluconate  (cytosol)

1782. GLUCURONATE-REDUCTASE-RXN (GLUCURONATE_REDUCTASE_RXN_c)
   H+ + NADPH + aldehydo-D-glucuronate → NADP+ + L-gulonate  (cytosol)

1783. GLUTACONYL_COA_DECARBOXYLASE_RXN_x
   H+ + GLUTACONYL-COA_x → crotonyl-CoA + CARBON-DIOXIDE_x  (peroxisome)

1784. 3-HYDROXBUTYRYL-COA-DEHYDRATASE-RXN (3_HYDROXBUTYRYL_COA_DEHYDRATASE_RXN_x)
   crotonyl-CoA + H2O → (R)-3-hydroxybutanoyl-CoA  (peroxisome)
   Genes: GN7V-51052 or GN7V-50298 or GN7V-63183 or GN7V-53868 or GN7V-60682 or GN7V-66931

1785. BHBDCLOS-RXN (BHBDCLOS_RXN_x)
   NAD+ + (R)-3-hydroxybutanoyl-CoA → NADH + H+ + acetoacetyl-CoA  (peroxisome)
   Genes: GN7V-51052 or GN7V-60682 or GN7V-53868

1786. GLYCEROL-1-PHOSPHATASE-RXN (GLYCEROL_1_PHOSPHATASE_RXN_c)
   H2O + glycerol 1-phosphate → phosphate + Glycerol  (cytosol)
   Genes: GN7V-62398

1787. GLYCEROL-DEHYDROGENASE-NADP+-RXN (GLYCEROL_DEHYDROGENASE_NADP_RXN_c)
   NADP+ + Glycerol → H+ + NADPH + D-glyceraldehyde  (cytosol)
   Genes: GN7V-66082 or GN7V-66254

1788. TRIOKINASE-RXN (TRIOKINASE_RXN_c)
   ATP + D-glyceraldehyde → H+ + D-glyceraldehyde 3-phosphate + ADP  (cytosol)
   Genes: GN7V-60336 or GN7V-53376

1789. L-glyceraldehyde reductase (RXN_11382_c)
   NADP+ + Glycerol → H+ + NADPH + L-glyceraldehyde  (cytosol)

1790. GLYCERONE-KINASE-RXN (GLYCERONE_KINASE_RXN_c)
   ATP + dihydroxyacetone → H+ + dihydroxyacetone phosphate + ADP  (cytosol)
   Genes: GN7V-50657 or GN7V-66768 or GN7V-53376 or GN7V-60336

1791. GLYOXYLATE-REDUCTASE-NADP+-RXN (GLYOXYLATE_REDUCTASE_NADP_RXN_p)
   NADPH + H+ + Glyoxalate → NADP + Glycolate  (plastid)
   Genes: GN7V-64068 or GN7V-56462 or GN7V-64381 or GN7V-60593 or GN7V-42099 or GN7V-41339 or GN7V-60785 or GN7V-45870

1792. GTP-CYCLOHYDRO-I-RXN (GTP_CYCLOHYDRO_I_RXN_c)
   H2O + GTP → H+ + Formate + 7,8-dihydroneopterin 3'-triphosphate  (cytosol)
   Genes: GN7V-46415 or GN7V-48468 or GN7V-49072 or GN7V-50697 or GN7V-55026

1793. H2NEOPTERINP3PYROPHOSPHOHYDRO-RXN (H2NEOPTERINP3PYROPHOSPHOHYDRO_RXN_c)
   H2O + 7,8-dihydroneopterin 3'-triphosphate → H+ + diphosphate + 7,8-dihydroneopterin 3'-phosphate  (cytosol)
   Genes: GN7V-44698 or GN7V-49923 or GN7V-42032 or GN7V-51401 or GN7V-66322 or GN7V-66737

1794. DIHYDRONEOPTERIN-MONO-P-DEPHOS-RXN (DIHYDRONEOPTERIN_MONO_P_DEPHOS_RXN_c)
   H2O + 7,8-dihydroneopterin 3'-phosphate → phosphate + 7,8-dihydroneopterin  (cytosol)

1795. H2NEOPTERINALDOL-RXN (H2NEOPTERINALDOL_RXN_c)
   7,8-dihydroneopterin → AMINO-OH-HYDROXYMETHYL-DIHYDROPTERIDINE_c + glycolaldehyde  (cytosol)
   Genes: GN7V-57113 or GN7V-54689 or GN7V-54421 or GN7V-53607

1796. GLYCOLALD_DEHYDROG_RXN_c
   NAD + H2O + glycolaldehyde → 2 H+ + NADH + Glycolate  (cytosol)

1797. GTP-CYCLOHYDRO-II-RXN (GTP_CYCLOHYDRO_II_RXN_c)
   3 H2O + GTP → 2 H+ + Formate + diphosphate + 2,5-diamino-6-(5-phospho-D-ribosylamino)pyrimidin-4(3H)-one  (cytosol)
   Genes: GN7V-44103 or GN7V-44009 or GN7V-46614 or GN7V-48339 or GN7V-48704 or GN7V-59525 or GN7V-63317 or GN7V-64257

1798. RIBOFLAVINSYNDEAM-RXN (RIBOFLAVINSYNDEAM_RXN_c)
   H+ + H2O + 2,5-diamino-6-(5-phospho-D-ribosylamino)pyrimidin-4(3H)-one → ammonium + 5-amino-6-(5-phospho-D-ribosylamino)uracil  (cytosol)
   Genes: GN7V-53103 or GN7V-55057

1799. RIBOFLAVINSYNREDUC-RXN (RIBOFLAVINSYNREDUC_RXN_c)
   H+ + NADPH + 5-amino-6-(5-phospho-D-ribosylamino)uracil → NADP+ + 5-amino-6-(5-phospho-D-ribitylamino)uracil  (cytosol)
   Genes: GN7V-58097 or GN7V-55881

1800. 5-amino-6-(5-phosphoribitylamino)uracil phosphatase (RIBOPHOSPHAT_RXN_c)
   H2O + 5-amino-6-(5-phospho-D-ribitylamino)uracil → phosphate + 5-amino-6-(D-ribitylamino)uracil  (cytosol)

1801. GTPPYPHOSKIN-RXN (GTPPYPHOSKIN_RXN_c)
   ATP + GTP → AMP + pppGpp  (cytosol)
   Genes: GN7V-54797 or GN7V-59814 or GN7V-51447 or GN7V-63172 or GN7V-61941 or GN7V-53683 or GN7V-47258 or GN7V-65243

1802. GUANOSINE-DIPHOSPHATASE-RXN (GUANOSINE_DIPHOSPHATASE_RXN_c)
   H2O + GDP → H+ + phosphate + GMP  (cytosol)

1803. GUANYLCYC-RXN (GUANYLCYC_RXN_c)
   GTP → diphosphate + cyclic-GMP  (cytosol)
   Genes: GN7V-42939 or GN7V-47751

1804. H+ ATPase c (H_ATPase_c)
   H2O + ATP → phosphate + ADP + Pumped-PROTON_c  (cytosol)

1805. Ca_tx
   Pumped-PROTON_c ⇌ H+ + CA+2_c  (cytosol)

1806. K_tx
   Pumped-PROTON_c ⇌ H+ + K+_c  (cytosol)

1807. Mg_tx
   Pumped-PROTON_c ⇌ H+ + MG+2_c  (cytosol)

1808. NO3_tx
   2 Pumped-PROTON_c ⇌ 2 H+ + nitrate  (cytosol)

1809. NITRATE-REDUCTASE-NADH-RXN (NITRATE_REDUCTASE_NADH_RXN_c)
   H+ + NADH + nitrate → NAD + H2O + Nitrite  (cytosol)
   Genes: GN7V-63313 or GN7V-44703 or GN7V-56427 or GN7V-53641 or GN7V-66834 or GN7V-52497

1810. Pi_tx
   3 Pumped-PROTON_c ⇌ 3 H+ + phosphate  (cytosol)

1811. H2PTERIDINEPYROPHOSPHOKIN-RXN (H2PTERIDINEPYROPHOSPHOKIN_RXN_m)
   ATP + AMINO-OH-HYDROXYMETHYL-DIHYDROPTERIDINE_m → H+ + AMP + (2-amino-4-hydroxy-7,8-dihydropteridin-6-yl)methyl diphosphate  (mitochondrion)
   Genes: GN7V-55034 or GN7V-46711

1812. H2PTEROATESYNTH-RXN (H2PTEROATESYNTH_RXN_m)
   (2-amino-4-hydroxy-7,8-dihydropteridin-6-yl)methyl diphosphate + P-AMINO-BENZOATE_m → 7,8-dihydropteroate + diphosphate  (mitochondrion)

1813. HISTIDINE-DECARBOXYLASE-RXN (HISTIDINE_DECARBOXYLASE_RXN_c)
   H+ + L-histidine → CO2 + histamine  (cytosol)
   Genes: GN7V-44104 or GN7V-48301 or GN7V-52478 or GN7V-52838 or GN7V-53205 or GN7V-54972 or GN7V-61145 or GN7V-62183 or GN7V-62854 or GN7V-63537

1814. HYDROXYBUTYRATE-DIMER-HYDROLASE-RXN (HYDROXYBUTYRATE_DIMER_HYDROLASE_RXN_c)
   H2O + (R)-3-((R)-3-hydroxybutanoyloxy)-butanoate → H+ + 2 (R)-3-hydroxybutanoate  (cytosol)
   Genes: GN7V-65338

1815. HYDROXYPYRUVATE-REDUCTASE-RXN (HYDROXYPYRUVATE_REDUCTASE_RXN_NADP_p)
   NADPH + H+ + hydroxypyruvate → NADP + Glycerate  (plastid)
   Genes: GN7V-64068 or GN7V-45054 or GN7V-56462 or GN7V-64381 or GN7V-60593 or GN7V-42099 or GN7V-52671 or GN7V-41339 or GN7V-46541 or GN7V-60785 or GN7V-42787 or GN7V-65787 or GN7V-66173

1816. GLY3KIN-RXN (GLY3KIN_RXN_p)
   ATP + Glycerate → H+ + ADP + 3-phospho-D-glycerate  (plastid)
   Genes: GN7V-41514 or GN7V-45904

1817. INDOLE-3-ACETALDEHYDE-OXIDASE-RXN (INDOLE_3_ACETALDEHYDE_OXIDASE_RXN_c)
   oxygen + H2O + indole acetaldehyde → H+ + hydrogen peroxide + indole-3-acetate  (cytosol)
   Genes: GN7V-61118 or GN7V-60025 or GN7V-53701

1818. INORGPYROPHOSPHAT-RXN (INORGPYROPHOSPHAT_RXN_c)
   H2O + diphosphate → H+ + 2 phosphate  (cytosol)
   Genes: GN7V-46444 or GN7V-49466 or GN7V-46090 or GN7V-64113 or GN7V-62885 or GN7V-45335 or GN7V-56475 or GN7V-59272 or GN7V-47792 or GN7V-47565 or GN7V-47076 or GN7V-53102 or GN7V-53619 or GN7V-65081 or GN7V-65632 or GN7V-66359 or GN7V-41666 or GN7V-42119 or GN7V-43763 or GN7V-45923 or GN7V-49114 or GN7V-49735 or GN7V-50412 or GN7V-51924 or GN7V-52041 or GN7V-52653 or GN7V-52861 or GN7V-54500 or GN7V-55259 or GN7V-55782 or GN7V-56148 or GN7V-56190 or GN7V-56434 or GN7V-58080 or GN7V-59401 or GN7V-59535 or GN7V-60217 or GN7V-60448 or GN7V-60665 or GN7V-61407 or GN7V-63272 or GN7V-64459

1819. INORGPYROPHOSPHAT-RXN (INORGPYROPHOSPHAT_RXN_p)
   H2O + diphosphate → H+ + 2 phosphate  (plastid)
   Genes: GN7V-46444 or GN7V-49466 or GN7V-46090 or GN7V-64113 or GN7V-62885 or GN7V-45335 or GN7V-56475 or GN7V-59272 or GN7V-47792 or GN7V-47565 or GN7V-47076 or GN7V-53102 or GN7V-53619 or GN7V-65081 or GN7V-65632 or GN7V-66359 or GN7V-41666 or GN7V-42119 or GN7V-43763 or GN7V-45923 or GN7V-49114 or GN7V-49735 or GN7V-50412 or GN7V-51924 or GN7V-52041 or GN7V-52653 or GN7V-52861 or GN7V-54500 or GN7V-55259 or GN7V-55782 or GN7V-56148 or GN7V-56190 or GN7V-56434 or GN7V-58080 or GN7V-59401 or GN7V-59535 or GN7V-60217 or GN7V-60448 or GN7V-60665 or GN7V-61407 or GN7V-63272 or GN7V-64459

1820. INORGPYROPHOSPHAT-RXN (INORGPYROPHOSPHAT_RXN_x)
   H2O + diphosphate → H+ + 2 Phosphate  (peroxisome)
   Genes: GN7V-46444 or GN7V-49466 or GN7V-46090 or GN7V-64113 or GN7V-62885 or GN7V-45335 or GN7V-56475 or GN7V-59272 or GN7V-47792 or GN7V-47565 or GN7V-47076 or GN7V-53102 or GN7V-53619 or GN7V-65081 or GN7V-65632 or GN7V-66359 or GN7V-41666 or GN7V-42119 or GN7V-43763 or GN7V-45923 or GN7V-49114 or GN7V-49735 or GN7V-50412 or GN7V-51924 or GN7V-52041 or GN7V-52653 or GN7V-52861 or GN7V-54500 or GN7V-55259 or GN7V-55782 or GN7V-56148 or GN7V-56190 or GN7V-56434 or GN7V-58080 or GN7V-59401 or GN7V-59535 or GN7V-60217 or GN7V-60448 or GN7V-60665 or GN7V-61407 or GN7V-63272 or GN7V-64459

1821. ISOCHORSYN-RXN (ISOCHORSYN_RXN_c)
   chorismate ⇌ isochorismate  (cytosol)
   Genes: GN7V-46610 or GN7V-55424

1822. ISOCIT-CLEAV-RXN (ISOCIT_CLEAV_RXN_x)
   THREO-DS-ISO-CITRATE_x → Glyoxalate + Succinate  (peroxisome)
   Genes: GN7V-44453 or GN7V-54385 or GN7V-59232

1823. ISOCITDEH-RXN (ISOCITDEH_RXN_x)
   NADP+ + THREO-DS-ISO-CITRATE_x → 2-KETOGLUTARATE_x + CARBON-DIOXIDE_x + NADPH  (peroxisome)
   Genes: GN7V-41191 or GN7V-41964 or GN7V-49349 or GN7V-50896 or GN7V-54368 or GN7V-59138

1824. ISOPIPERITENOL-DEHYDROGENASE-RXN (ISOPIPERITENOL_DEHYDROGENASE_RXN_c)
   NAD + (-)-trans-isopiperitenol → H+ + NADH + (-)-isopiperitenone  (cytosol)
   Genes: GN7V-46883 or GN7V-48130 or GN7V-48844 or GN7V-62328

1825. KDPGALDOL-RXN (KDPGALDOL_RXN_c)
   2-dehydro-3-deoxy-D-gluconate 6-phosphate → pyruvate + D-glyceraldehyde 3-phosphate  (cytosol)
   Genes: GN7V-65053 or GN7V-65658 or GN7V-48317

1826. 3-ketolactose hydrolase (KETOLACTOSE_RXN_c)
   H2O + 3'-ketolactose → beta;-D-glucose + 3-keto-beta;-D-galactose  (cytosol)
   Genes: GN7V-50454 or GN7V-62410 or GN7V-42417 or GN7V-54026

1827. L-ARABINOKINASE-RXN (L_ARABINOKINASE_RXN_c)
   ATP + L-ARABINOSE_c → H+ + ADP + beta;-L-arabinose 1-phosphate  (cytosol)
   Genes: GN7V-41944 or GN7V-56473

1828. RXN-7401 (RXN_7401_c)
   H+ + UTP + beta;-L-arabinose 1-phosphate → diphosphate + UDP-beta;-L-arabinopyranose  (cytosol)
   Genes: GN7V-61156 or GN7V-58655

1829. RXN-11552 (RXN_11552_c)
   UDP-beta;-L-arabinofuranose ⇌ UDP-beta;-L-arabinopyranose  (cytosol)
   Genes: GN7V-41846 or GN7V-42533 or GN7V-46560 or GN7V-49615 or GN7V-53765 or GN7V-56369 or GN7V-57168 or GN7V-59226 or GN7V-61131 or GN7V-62765

1830. UDP-ARABINOSE-4-EPIMERASE-RXN (UDP_ARABINOSE_4_EPIMERASE_RXN_c)
   UDP-beta;-L-arabinopyranose ⇌ UDP-alpha;-D-xylose  (cytosol)
   Genes: GN7V-51861 or GN7V-44486 or GN7V-48770 or GN7V-63619 or GN7V-53848 or GN7V-48594 or GN7V-64964

1831. RXN_9104_c
   UDP-alpha;-D-xylose → H+ + UDP + XYLAN  (cytosol)
   Genes: GN7V-45341 or GN7V-44736 or GN7V-60189 or GN7V-44189 or GN7V-56954 or GN7V-61783 or GN7V-51438 or GN7V-59602 or GN7V-50637 or GN7V-53323 or GN7V-52832 or GN7V-45176 or GN7V-44174 or GN7V-64639 or GN7V-64750 or GN7V-64851 or GN7V-65515 or GN7V-65524 or GN7V-66314 or GN7V-66429 or GN7V-66550 or GN7V-66721 or GN7V-66723 or GN7V-67063 or GN7V-47195

1832. RXN0_5001_c
   H2O + XYLAN → a D-xylopyranose  (cytosol)
   Genes: GN7V-50077 or GN7V-49676 or GN7V-47116

1833. D-XYLOSE-1-DEHYDROGENASE-NADP+-RXN (D_XYLOSE_1_DEHYDROGENASE_NADP_RXN_c)
   NADP+ + a D-xylopyranose ⇌ H+ + NADPH + D-xylonolactone  (cytosol)
   Genes: GN7V-49165 or GN7V-48581

1834. RXN-14503 (RXN_14503_c)
   aldehydo-D-xylose ⇌ a D-xylopyranose  (cytosol)

1835. NADPH-dependent D-xylose reductase (RXN_8773_c)
   NADP+ + xylitol ⇌ H+ + NADPH + a D-xylopyranose  (cytosol)

1836. XYLISOM-RXN (XYLISOM_RXN_c)
   a D-xylopyranose → D-xylulose  (cytosol)
   Genes: GN7V-43490

1837. L-ASPARTATE-OXID-RXN (L_ASPARTATE_OXID_RXN_p)
   L-ASPARTATE_p + oxygen → H+ + hydrogen peroxide + alpha;-iminosuccinate  (plastid)
   Genes: GN7V-48451

1838. L-IDITOL-2-DEHYDROGENASE-RXN (L_IDITOL_2_DEHYDROGENASE_RXN_c)
   NAD + L-iditol → H+ + NADH + keto-L-sorbose  (cytosol)
   Genes: GN7V-50692 or GN7V-58705

1839. L_XYLULOSE_REDUCTASE_RXN_c
   NADP+ + xylitol ⇌ H+ + NADPH + L-XYLULOSE_c  (cytosol)

1840. L_ARABINITOL_4_DEHYDROGENASE_RXN_c
   NAD + L-arabitol ⇌ H+ + NADH + L-XYLULOSE_c  (cytosol)

1841. LACTALDEHYDE-OXI-RXN (LACTALDEHYDE_OXI_RXN_c)
   NAD + H2O + (R)-lactaldehyde → 2 H+ + NADH + (R)-lactate  (cytosol)

1842. LEGHEMOGLOBIN-REDUCTASE-RXN (LEGHEMOGLOBIN_REDUCTASE_RXN_NADP_c)
   NADPH + 2 ferrileghemoglobin → H+ + NADP+ + 2 ferroleghemoglobin  (cytosol)
   Genes: GN7V-44330 or GN7V-60233

1843. LEGHEMOGLOBIN-REDUCTASE-RXN (LEGHEMOGLOBIN_REDUCTASE_RXN_NAD_c)
   NADH + 2 ferrileghemoglobin → NAD + H+ + 2 ferroleghemoglobin  (cytosol)
   Genes: GN7V-44330 or GN7V-60233

1844. LEUKOTRIENE-A4-HYDROLASE-RXN (LEUKOTRIENE_A4_HYDROLASE_RXN_c)
   H2O + leukotriene A4 → leukotriene B4  (cytosol)
   Genes: GN7V-55669

1845. LTAA-RXN (LTAA_RXN_c)
   L-allo-threonine → Acetaldehyde + Glycine  (cytosol)
   Genes: GN7V-52170 or GN7V-56697 or GN7V-63049

1846. Linoleate_ACT_x
   CoA + ATP + Linoleate → diphosphate + AMP + linoleoyl-CoA  (peroxisome)

1847. Linoleoyl-CoA_oxi (Linoleoyl_CoA_oxi_x)
   8 NAD+ + 8 H2O + 8 CoA + 7 FAD + NADPH + linoleoyl-CoA → 8 NADH + 9 acetyl-CoA + 7 FADH2 + NADP+  (peroxisome)

1848. MALTODEG-RXN (MALTODEG_RXN_c)
   maltose + maltohexaose → beta;-D-glucose + maltoheptaose  (cytosol)
   Genes: GN7V-44414 or GN7V-53004

1849. METHYLENETHFDEHYDROG_NADP_RXN_c
   NADP+ + METHYLENE-THF_c → NADPH + 5-10-METHENYL-THF_c  (cytosol)
   Genes: GN7V-54231 or GN7V-63140 or GN7V-48615 or GN7V-54620 or GN7V-60292 or GN7V-53465 or GN7V-47234 or GN7V-53150

1850. METHENYLTHFCYCLOHYDRO_RXN_c
   H2O + 5-10-METHENYL-THF_c → H+ + 10-FORMYL-THF_c  (cytosol)
   Genes: GN7V-63140 or GN7V-60292 or GN7V-54620 or GN7V-54231 or GN7V-53465 or GN7V-53150 or GN7V-48615 or GN7V-47234 or GN7V-47234 or GN7V-48615 or GN7V-53150 or GN7V-53465 or GN7V-54231 or GN7V-54620 or GN7V-60292 or GN7V-63140

1851. METHYLMALONYL-COA-EPIM-RXN (METHYLMALONYL_COA_EPIM_RXN_c)
   (R)-methylmalonyl-CoA ⇌ (S)-methylmalonyl-CoA  (cytosol)
   Genes: GN7V-65936 or GN7V-66532

1852. MHPCHYDROL-RXN (MHPCHYDROL_RXN_c)
   H2O + (2Z,4E)-2-hydroxy-6-oxonona-2,4-diene-1,9-dioate → H+ + succinate + (2Z)-2-hydroxypenta-2,4-dienoate  (cytosol)
   Genes: GN7V-64820 or GN7V-65582 or GN7V-66074 or GN7V-66544 or GN7V-66962

1853. Myristate_ACT_x
   CoA + ATP + CPD-7836_x → diphosphate + AMP + myristoyl-CoA  (peroxisome)

1854. N-CARBAMOYLSARCOSINE-AMIDASE-RXN (N_CARBAMOYLSARCOSINE_AMIDASE_RXN_c)
   2 H+ + H2O + N-carbamoylsarcosine → CO2 + ammonium + sarcosine  (cytosol)
   Genes: GN7V-66261

1855. sarcosine N-methyltransferase (RXN_9679_c)
   S-adenosyl-L-methionine + sarcosine → H+ + S-adenosyl-L-homocysteine + dimethylglycine  (cytosol)
   Genes: GN7V-64936 or GN7V-65309 or GN7V-65434 or GN7V-65481 or GN7V-65726 or GN7V-66057 or GN7V-66084 or GN7V-66094 or GN7V-67178 or GN7V-67306 or GN7V-67308

1856. dimethylglycine N-methyltransferase (RXN_9680_c)
   S-adenosyl-L-methionine + dimethylglycine → H+ + S-adenosyl-L-homocysteine + glycine betaine  (cytosol)
   Genes: GN7V-64936 or GN7V-65309 or GN7V-65434 or GN7V-65481 or GN7V-65726 or GN7V-66057 or GN7V-66084 or GN7V-66094 or GN7V-67178 or GN7V-67306 or GN7V-67308

1857. SARCOX-RXN (SARCOX_RXN_c)
   oxygen + H2O + sarcosine → hydrogen peroxide + formaldehyde + Glycine  (cytosol)
   Genes: GN7V-40501

1858. NAD-KIN-RXN (NAD_KIN_RXN_c)
   NAD + ATP → H+ + NADP+ + ADP  (cytosol)
   Genes: GN7V-44190 or GN7V-59823 or GN7V-41945 or GN7V-46433 or GN7V-53536 or GN7V-57939 or GN7V-58721 or GN7V-61303

1859. NAD-KIN-RXN (NAD_KIN_RXN_p)
   NAD+ + ATP → H+ + NADP + ADP  (plastid)
   Genes: GN7V-44190 or GN7V-59823 or GN7V-41945 or GN7V-46433 or GN7V-53536 or GN7V-57939 or GN7V-58721 or GN7V-61303

1860. NADH-KINASE-RXN (NADH_KINASE_RXN_c)
   NADH + ATP → H+ + NADPH + ADP  (cytosol)
   Genes: GN7V-46433 or GN7V-57939 or GN7V-44190 or GN7V-59823

1861. NADH-KINASE-RXN (NADH_KINASE_RXN_x)
   NADH + ATP → H+ + ADP + NADPH  (peroxisome)
   Genes: GN7V-46433 or GN7V-57939 or GN7V-44190 or GN7V-59823

1862. NADPH-DEHYDROGENASE-FLAVIN-RXN (NADPH_DEHYDROGENASE_FLAVIN_RXN_c)
   NADP+ + reduced riboflavin → 2 H+ + NADPH + riboflavin  (cytosol)
   Genes: GN7V-46197

1863. NADPHoxc_tx
   H+ + NADPH + 0.5 oxygen → NADP+ + H2O  (cytosol)

1864. NADPHoxp_tx
   NADPH + H+ + 0.5 oxygen → NADP + H2O  (plastid)

1865. NADPHoxx_tx
   H+ + 0.5 oxygen + NADPH → H2O + NADP+  (peroxisome)

1866. NADPYROPHOSPHAT-RXN (NADPYROPHOSPHAT_RXN_c)
   NAD + H2O → 2 H+ + Beta-nicotinamide D-ribonucleotide + AMP  (cytosol)
   Genes: GN7V-43267 or GN7V-64801 or GN7V-65185 or GN7V-65201 or GN7V-66322 or GN7V-66737 or GN7V-66864 or GN7V-66881 or GN7V-66905 or GN7V-41469 or GN7V-42032 or GN7V-42049 or GN7V-42526 or GN7V-42929 or GN7V-43389 or GN7V-44283 or GN7V-44671 or GN7V-44698 or GN7V-48534 or GN7V-49658 or GN7V-49923 or GN7V-51401 or GN7V-51997 or GN7V-53226 or GN7V-53947 or GN7V-55222 or GN7V-55516 or GN7V-55631 or GN7V-55724 or GN7V-55761 or GN7V-56122 or GN7V-56133 or GN7V-57343 or GN7V-57560 or GN7V-58090 or GN7V-58403 or GN7V-59684 or GN7V-60786 or GN7V-60814 or GN7V-62248

1867. 2.7.7.1-RXN (2_7_7_1_RXN_c)
   H+ + ATP + Beta-nicotinamide D-ribonucleotide → NAD + diphosphate  (cytosol)
   Genes: GN7V-67005 or GN7V-41394 or GN7V-46041 or GN7V-51385 or GN7V-56116

1868. NMNNUCLEOSID-RXN (NMNNUCLEOSID_RXN_c)
   H2O + Beta-nicotinamide D-ribonucleotide → H+ + nicotinamide + D-ribofuranose 5-phosphate  (cytosol)

1869. NICOTINAMID-RXN (NICOTINAMID_RXN_c)
   H2O + nicotinamide → ammonium + nicotinate  (cytosol)
   Genes: GN7V-65259 or GN7V-65499 or GN7V-67169

1870. Nicotinamidase (R314_RXN_c)
   H2O + nicotinamide → H+ + ammonia + nicotinate  (cytosol)
   Genes: GN7V-44839 or GN7V-47135 or GN7V-53414 or GN7V-65098 or GN7V-66101 or GN7V-66524 or GN7V-43113 or GN7V-44951

1871. RXN-5841 (RXN_5841_c)
   H2O + Beta-nicotinamide D-ribonucleotide → phosphate + 1-(Beta-D ribofuranosyl)nicotinamide  (cytosol)

1872. nicotinamide-beta;-riboside hydrolase (RXN_8441_c)
   H2O + 1-(Beta-D ribofuranosyl)nicotinamide → H+ + D-ribofuranose + nicotinamide  (cytosol)

1873. NH4_biomass
   NH3 + H+ →  (vacuole)

1874. NH4_tx
   ⇌ H+ + ammonia  (cytosol)

1875. ORNDECARBOX-RXN (ORNDECARBOX_RXN_c)
   H+ + L-ornithine → CO2 + putrescine  (cytosol)
   Genes: GN7V-54723 or GN7V-64072

1876. OROTPDECARB-RXN (OROTPDECARB_RXN_p)
   H+ + orotidine 5'-phosphate → CARBON-DIOXIDE_p + UMP  (plastid)
   Genes: GN7V-65730 or GN7V-47880 or GN7V-50831 or GN7V-51377 or GN7V-57705 or GN7V-59686

1877. UMPKI-RXN (UMPKI_RXN_p)
   ATP + UMP → ADP + UDP  (plastid)
   Genes: GN7V-54701 or GN7V-57850

1878. OXALATE--COA-LIGASE-RXN (OXALATE__COA_LIGASE_RXN_c)
   CoA + ATP + oxalate → diphosphate + AMP + oxalyl-CoA  (cytosol)
   Genes: GN7V-46022 or GN7V-60568 or GN7V-48282

1879. OXALYL-COA-DECARBOXYLASE-RXN (OXALYL_COA_DECARBOXYLASE_RXN_c)
   H+ + oxalyl-CoA → CO2 + formyl-CoA  (cytosol)
   Genes: GN7V-65551 or GN7V-66790 or GN7V-66844 or GN7V-54019 or GN7V-58895

1880. Oleate_ACT_x
   CoA + ATP + OLEATE-CPD_x → diphosphate + AMP + OLEOYL-COA_x  (peroxisome)

1881. Oleoyl-CoA_oxi (Oleoyl_CoA_oxi_x)
   8 NAD+ + 8 H2O + 8 CoA + 7 FAD + OLEOYL-COA_x → 8 NADH + H+ + 9 acetyl-CoA + 7 FADH2  (peroxisome)

1882. UDP-N-acetylmuramoyl-L-alanyl-D-glutamyl-meso-2,6-diaminopimelyl-D-alanyl-D-alanine:undecaprenyl-phosphate transferase (PHOSNACMURPENTATRANS_RXN_c)
   UDP-N-acetyl-alpha;-D-muramoyl-L-alanyl-gamma;-D-glutamyl-meso-2,6-diaminopimeloyl-D-alanyl-D-alanine + di-trans,octa-cis-undecaprenyl phosphate → UMP + undecaprenyldiphospho-N-acetylmuramoyl-L-alanyl-gamma;-D-glutamyl-meso-2,6-diaminopimeloyl-D-alanyl-D-alanine  (cytosol)
   Genes: GN7V-64317 or GN7V-45601

1883. PHOSPHOMEVALONATE-KINASE-RXN (PHOSPHOMEVALONATE_KINASE_RXN_x)
   ATP + CPD-499_x → ADP + (R)-mevalonate diphosphate  (peroxisome)
   Genes: GN7V-52565 or GN7V-63151

1884. DIPHOSPHOMEVALONTE-DECARBOXYLASE-RXN (DIPHOSPHOMEVALONTE_DECARBOXYLASE_RXN_x)
   ATP + (R)-mevalonate diphosphate → ADP + CARBON-DIOXIDE_x + DELTA3-ISOPENTENYL-PP_x + Phosphate  (peroxisome)
   Genes: GN7V-40834 or GN7V-63310

1885. IPPISOM-RXN (IPPISOM_RXN_x)
   DELTA3-ISOPENTENYL-PP_x ⇌ CPD-4211_x  (peroxisome)
   Genes: GN7V-65186 or GN7V-40787 or GN7V-52738

1886. PRAISOM-RXN (PRAISOM_RXN_p)
   N-(5-phosphoribosyl)-anthranilate ⇌ 1-(o-carboxyphenylamino)-1'-deoxyribulose 5'-phosphate  (plastid)
   Genes: GN7V-46890 or GN7V-47929

1887. IGPSYN-RXN (IGPSYN_RXN_p)
   H+ + 1-(o-carboxyphenylamino)-1'-deoxyribulose 5'-phosphate → CARBON-DIOXIDE_p + H2O + (1S,2R)-1-C-(indol-3-yl)glycerol 3-phosphate  (plastid)
   Genes: GN7V-47453 or GN7V-63150

1888. RXN0-2381 (RXN0_2381_p)
   (1S,2R)-1-C-(indol-3-yl)glycerol 3-phosphate → D-glyceraldehyde 3-phosphate + indole  (plastid)
   Genes: GN7V-56753 or GN7V-56577 or GN7V-63395 or GN7V-49636 or GN7V-59000 or GN7V-50066 or GN7V-43081 or GN7V-53307

1889. PROSTAGLANDIN-E-SYNTHASE-RXN (PROSTAGLANDIN_E_SYNTHASE_RXN_c)
   prostaglandin-H2 ⇌ prostaglandin E2  (cytosol)
   Genes: GN7V-65922 or GN7V-66821 or GN7V-47648 or GN7V-57323 or GN7V-63281

1890. 1.1.1.141-RXN (1_1_1_141_RXN_c)
   NAD + prostaglandin E2 → H+ + NADH + (5Z)-(15S)-11-alpha;-hydroxy-9,15-dioxoprosta-13-enoate  (cytosol)
   Genes: GN7V-56814 or GN7V-62163

1891. PRPPSYN-RXN (PRPPSYN_RXN_c)
   ATP + D-ribose 5-phosphate → H+ + AMP + 5-phospho-alpha;-D-ribose 1-diphosphate  (cytosol)
   Genes: GN7V-40519 or GN7V-40545 or GN7V-41199 or GN7V-42011 or GN7V-49448 or GN7V-52088 or GN7V-56598 or GN7V-61153

1892. PSEUDOURIDINE-KINASE-RXN (PSEUDOURIDINE_KINASE_RXN_c)
   ATP + pseudouridine → H+ + ADP + pseudouridine 5'-phosphate  (cytosol)
   Genes: GN7V-65561

1893. RXN0-5398 (RXN0_5398_c)
   H2O + pseudouridine 5'-phosphate → uracil + D-ribofuranose 5-phosphate  (cytosol)
   Genes: GN7V-57614 or GN7V-50981 or GN7V-56915 or GN7V-65086 or GN7V-65926 or GN7V-66150 or GN7V-66649 or GN7V-41190

1894. PYRNUTRANSHYDROGEN-RXN (PYRNUTRANSHYDROGEN_RXN_c)
   NAD + NADPH → NADH + NADP+  (cytosol)

1895. PYRROLINECARBREDUCT-RXN (PYRROLINECARBREDUCT_RXN_NADP_c)
   2 H+ + NADPH + (S)-1-pyrroline-5-carboxylate → NADP+ + L-proline  (cytosol)
   Genes: GN7V-47126 or GN7V-56268

1896. PROLINE--TRNA-LIGASE-RXN (PROLINE__TRNA_LIGASE_RXN_c)
   H+ + ATP + PRO-tRNAs_c + L-proline → diphosphate + AMP + L-prolyl-tRNApro  (cytosol)
   Genes: GN7V-65681 or GN7V-66667 or GN7V-66917 or GN7V-40866 or GN7V-42689 or GN7V-48222 or GN7V-48878 or GN7V-62121

1897. pPRO_biomass
   L-prolyl-tRNApro + Protein-polymerisation-cost_c + Protein-processing-cost_c + Protein-tranlocation-cost_c → PRO-tRNAs_c  (cytosol)

1898. PYRROLINECARBREDUCT-RXN (PYRROLINECARBREDUCT_RXN_NADP_p)
   NADPH + 2 H+ + (S)-1-pyrroline-5-carboxylate → NADP + L-Proline  (plastid)
   Genes: GN7V-47126 or GN7V-56268

1899. PYRROLINECARBREDUCT-RXN (PYRROLINECARBREDUCT_RXN_NAD_c)
   2 H+ + NADH + (S)-1-pyrroline-5-carboxylate → NAD + L-proline  (cytosol)
   Genes: GN7V-47126 or GN7V-56268

1900. PYRROLINECARBREDUCT-RXN (PYRROLINECARBREDUCT_RXN_NAD_p)
   2 H+ + NADH + (S)-1-pyrroline-5-carboxylate → NAD+ + L-Proline  (plastid)
   Genes: GN7V-47126 or GN7V-56268

1901. Palmitate_ACT_x
   CoA + ATP + Palmitate → diphosphate + AMP + PALMITYL-COA_x  (peroxisome)

1902. Protein_Polymerisation_c
   2 H2O + 2 GTP → 2 H+ + 2 phosphate + 2 GDP + Protein-polymerisation-cost_c  (cytosol)

1903. pHIS_biomass
   L-histidyl-tRNAhis + Protein-polymerisation-cost_c + Protein-processing-cost_c + Protein-tranlocation-cost_c → HIS-tRNAs_c  (cytosol)

1904. HISTIDINE--TRNA-LIGASE-RXN (HISTIDINE__TRNA_LIGASE_RXN_c)
   H+ + ATP + L-histidine + HIS-tRNAs_c → diphosphate + AMP + L-histidyl-tRNAhis  (cytosol)
   Genes: GN7V-66765 or GN7V-43783 or GN7V-44759 or GN7V-53710 or GN7V-60252

1905. pILE_biomass
   L-isoleucyl-tRNAile + Protein-polymerisation-cost_c + Protein-processing-cost_c + Protein-tranlocation-cost_c → ILE-tRNAs_c  (cytosol)

1906. ISOLEUCINE--TRNA-LIGASE-RXN (ISOLEUCINE__TRNA_LIGASE_RXN_c)
   H+ + L-Isoleucine + ATP + ILE-tRNAs_c → diphosphate + AMP + L-isoleucyl-tRNAile  (cytosol)
   Genes: GN7V-48913 or GN7V-49916 or GN7V-58753

1907. pLYS_biomass
   L-lysyl-tRNAlys + Protein-polymerisation-cost_c + Protein-processing-cost_c + Protein-tranlocation-cost_c → LYS-tRNAs_c  (cytosol)

1908. LYSINE--TRNA-LIGASE-RXN (LYSINE__TRNA_LIGASE_RXN_c)
   H+ + L-lysine + ATP + LYS-tRNAs_c → diphosphate + AMP + L-lysyl-tRNAlys  (cytosol)
   Genes: GN7V-65711 or GN7V-42798 or GN7V-48695 or GN7V-49581 or GN7V-52649 or GN7V-54343 or GN7V-57604

1909. pSER_biomass
   Protein-polymerisation-cost_c + Protein-processing-cost_c + Protein-tranlocation-cost_c + L-seryl-tRNAser → SER-tRNAs_c  (cytosol)

1910. SERINE--TRNA-LIGASE-RXN (SERINE__TRNA_LIGASE_RXN_c)
   H+ + ATP + L-Serine + SER-tRNAs_c → diphosphate + AMP + L-seryl-tRNAser  (cytosol)
   Genes: GN7V-56926 or GN7V-44638 or GN7V-43547 or GN7V-42738

1911. pTHR_biomass
   Protein-polymerisation-cost_c + Protein-processing-cost_c + Protein-tranlocation-cost_c + L-threonyl-tRNAthr → THR-tRNAs_c  (cytosol)

1912. THREONINE--TRNA-LIGASE-RXN (THREONINE__TRNA_LIGASE_RXN_c)
   H+ + ATP + L-Threonine + THR-tRNAs_c → diphosphate + AMP + L-threonyl-tRNAthr  (cytosol)
   Genes: GN7V-64580 or GN7V-45962 or GN7V-54521 or GN7V-55657 or GN7V-63665